Murein Biosynthesis in Streptomyces coelicolor A3(2)
Subsystem of Sco4_ver4 (Streptomyces_coelicolor-GEM), a genome-scale metabolic model of Streptomyces coelicolor A3(2). It holds 10 reactions and 11 genes.

reaction | equation | compartment | EC | gene rule | PMID
MDDCP5: murein D,D-carboxypeptidase (murein5p3p) | H2O + two linked disacharide pentapeptide and tripeptide murein units (uncrosslinked, middle of chain) → D-Alanine + two linked disacharide tetrapeptide and tripeptide murein units (uncrosslinked, middle of chain) | cytoplasm | 3.4.16.4 | x(548) or or or x(596) or or or x(738) or or or x(996) | -
MPTG: murein polymerizing transglycosylase | 2 Undecaprenyl-diphospho-N-acetylmuramoyl-(N-acetylglucosamine)-L-ala-D-glu-meso-2,6-diaminopimeloyl-D-ala-D-ala → 2 H+ + 2 Undecaprenyl diphosphate + two linked disacharide pentapeptide murein units (uncrosslinked, middle of chain) | cytoplasm | - | (x(607) or or or x(834)) or and or (x(408) or or or x(612)) | -
MCTP1A: murein crosslinking transpeptidase 1A:(A2pm->D-ala) | two linked disacharide pentapeptide murein units (uncrosslinked, middle of chain) → D-Alanine + two disacharide linked murein units, pentapeptide crosslinked tetrapeptide (A2pm->D-ala) (middle of chain) | cytoplasm | - | x(607) or or or x(834) or or or x(393) or or or x(312) | -
MDDCP1: murein D,D-carboxypeptidase (murein5px4p) | H2O + two disacharide linked murein units, pentapeptide crosslinked tetrapeptide (A2pm->D-ala) (middle of chain) → D-Alanine + two disacharide linked murein units, tetrapeptide corsslinked tetrapeptide (A2pm->D-ala) (middle of chain) | cytoplasm | 3.4.16.4 | x(548) or or or x(596) or or or x(738) or or or x(996) | -
MCTP1B: murein crosslinking transpeptidase 1B:(A2pm->A2pm) | two linked disacharide pentapeptide murein units (uncrosslinked, middle of chain) → D-Alanyl-D-alanine + two disacharide linked murein units, pentapeptide corsslinked tripeptide (A2pm->A2pm) (middle of chain) | cytoplasm | - | x(607) or or or x(834) | -
MDDCP3: murein D,D-carboxypeptidase (murein5p5p) | H2O + two linked disacharide pentapeptide murein units (uncrosslinked, middle of chain) → D-Alanine + two linked disacharide pentapeptide and tetrapeptide murein units (uncrosslinked, middle of chain) | cytoplasm | 3.4.16.4 | x(548) or or or x(596) or or or x(738) or or or x(996) | -
MDDCP4: murein D,D-carboxypeptidase (murein5p4p) | H2O + two linked disacharide pentapeptide and tetrapeptide murein units (uncrosslinked, middle of chain) → D-Alanine + two linked disacharide tetrapeptide murein units (uncrosslinked, middle of chain) | cytoplasm | 3.4.16.4 | x(548) or or or x(596) or or or x(738) or or or x(996) | -
MPTG2: murein polymerizing transglycosylase 2 (three linked units) | Undecaprenyl-diphospho-N-acetylmuramoyl-(N-acetylglucosamine)-L-ala-D-glu-meso-2,6-diaminopimeloyl-D-ala-D-ala + two linked disacharide pentapeptide murein units (uncrosslinked, middle of chain) → H+ + Undecaprenyl diphosphate + three linked disacharide pentapeptide murein units (uncrosslinked, middle of chain) | cytoplasm | - | (x(607) or or or x(834)) or and or (x(408) or or or x(612)) | -
MCTP2A: murein crosslinking transpeptidase 1A:(A2pm->D-ala) | three linked disacharide pentapeptide murein units (uncrosslinked, middle of chain) → 2 D-Alanine + three disacharide linked murein units (pentapeptide crosslinked tetrapeptide (A2pm->D-ala) tetrapeptide corsslinked tetrapeptide (A2pm->D-ala)) (middle of chain) | cytoplasm | - | x(607) or or or x(834) or or or x(393) or or or x(312) | -
MDDCP2: murein D,D-carboxypeptidase (murein5px4px4p) | H2O + three disacharide linked murein units (pentapeptide crosslinked tetrapeptide (A2pm->D-ala) tetrapeptide corsslinked tetrapeptide (A2pm->D-ala)) (middle of chain) → D-Alanine + three disacharide linked murein units (tetrapeptide crosslinked tetrapeptide (A2pm->D-ala) & tetrapeptide corsslinked tetrapeptide (A2pm->D-ala)) (middle of chain) | cytoplasm | 3.4.16.4 | x(548) or or or x(596) or or or x(738) or or or x(996) | -

Genes: x, 607, 834, 393, 312, 548, 596, 738, 996, 408, 612